Galactose metabolism in Mycobacterium kansasii
Subsystem of 1768.39 (emmamglass/ProbioticsAndWomensHealth), a genome-scale metabolic model of Mycobacterium kansasii. It holds 20 reactions and 28 genes.
The model file names no subsystems; reactions are grouped by the subsystem or pathway that their identifiers have in BiGG, VMH, KEGG or MetaCyc, so a group may be only a fragment of its pathway.
Identifiers like mkn:MKAN_27430 are KEGG genes, often of other species, which seem to stand in for this genome's matching genes.

1. 4-epimerase (rxn38829_c), EC 5.1.3.2
   UDP-glucose <=> UDP-galactose  (cytosol)
   Genes: mkn:MKAN_27430 or mkn:MKAN_18430 or mkn:MKAN_15655 or mes:Meso_0785 or hah:Halar_1616 or mcz:BN45_70126 or mkn:MKAN_24285 or mick:B1A86_00008310 or mtu:Rv0806c or mkn:MKAN_12610 or hhsr:HSR6_0652 or mli:MULP_03302 or erf:FIU90_05980 or ank:AnaeK_1551 or metl:U737_04485 or syb:TZ53_13920 or samy:DB32_008859

2. UDP-D-galactopyranose furanomutase (rxn00358_c), EC 5.4.99.9
   UDP-galactose <=> UDP-D-galacto-1,4-furanose  (cytosol)
   Genes: mkn:MKAN_14215

3. UDPglucose:alpha-D-galactose-1-phosphate uridylyltransferase (rxn00701_c), EC 2.7.7.12
   UDP-glucose + D-Galactose 1-phosphate <=> UDP-galactose + Glucose-1-phosphate  (cytosol)
   Genes: mkn:MKAN_18970

4. Manninotriose Galactohydrolase (rxn34778_c), EC 3.2.1.22
   Manninotriose + H2O <=> Galactose + Melibiose  (cytosol)
   Genes: kit:CFP65_0498

5. ATP:D-galactose 1-phosphotransferase (rxn34770_c), EC 2.7.1.6
   Galactose + ATP <=> D-Galactose 1-phosphate + ADP + H+  (cytosol)
   Genes: mkn:MKAN_18975

6. Galactosylglycerol Galactohydrolase (rxn34772_c), EC 3.2.1.22
   Galactosylglycerol + H2O <=> Glycerol + Galactose  (cytosol)
   Genes: kit:CFP65_0498

7. Melibiitol Galactohydrolase (rxn34777_c), EC 3.2.1.22
   Melibiitol + H2O <=> Sorbitol + Galactose  (cytosol)
   Genes: kit:CFP65_0498

8. Epimelibiose Galactohydrolase (rxn34769_c), EC 3.2.1.22
   Epimelibiose + H2O <=> D-Mannose + Galactose  (cytosol)
   Genes: kit:CFP65_0498

9. 3-O-Alpha-D-Galactosyl-1D-Myo-Inositol Galactohydrolase (rxn34779_c), EC 3.2.1.22
   Galactinol + H2O <=> L-Inositol + Galactose  (cytosol)
   Genes: kit:CFP65_0498

10. Melibiose Galactohydrolase (rxn15139_c), EC 3.2.1.22
   Melibiose + H2O <=> alpha-D-Galactose + ALPHA-D-GLUCOSE  (cytosol)
   Genes: kit:CFP65_0498

11. R06070 (rxn38342_c), EC 3.2.1.-, 3.2.1.22
   Melitose + H2O <=> Sucrose + alpha-D-Galactose  (cytosol)
   Genes: kit:CFP65_0498

12. Sucrose Alpha-Glucohydrolase (rxn33488_c), EC 3.2.1.10, 3.2.1.20, 3.2.1.26
   Sucrose + H2O <=> D-Fructose + ALPHA-D-GLUCOSE  (cytosol)
   Genes: dco:SAMEA4475696_1400 or mkn:MKAN_05510

13. Lactose galactohydrolase (rxn35560_c), EC 3.2.1.108
   beta-Lactose + H2O <=> beta D-Galactose + ALPHA-D-GLUCOSE  (cytosol)
   Genes: alus:STSP2_02529

14. R03634 (rxn38341_c), EC 3.2.1.22
   Stachyose + H2O <=> Melitose + alpha-D-Galactose  (cytosol)
   Genes: kit:CFP65_0498

15. D-Galactose:NAD+ 1-oxidoreductase (rxn15743_c), EC 1.1.1.121
   NAD + alpha-D-Galactose <=> D-Galactono-1,5-lactone + NADH + H+  (cytosol)
   Genes: ccai:NAS2_0753

16. D-Galactose:NADP+ 1-oxidoreductase (rxn15129_c), EC 1.1.1.120
   NADP + alpha-D-Galactose <=> NADPH + H+ + D-Galactono-1,5-lactone  (cytosol)
   Genes: ccai:NAS2_0753

17. ATP:D-tagatose-6-phosphate 1-phosphotransferase (rxn33087_c), EC 2.7.1.11, 2.7.1.144, 2.7.1.56
   D-Tagatose 6-phosphate + ATP <=> D-Tagatose 1,6-biphosphate + ADP + H+  (cytosol)
   Genes: mkn:MKAN_03635 or mkn:MKAN_04160 or mkn:MKAN_23490

18. CTP:D-Tagatose 6-phosphate 1-phosphotransferase (rxn32803_c), EC 2.7.1.11
   CTP + D-Tagatose 6-phosphate <=> H+ + CDP + D-Tagatose 1,6-biphosphate  (cytosol)
   Genes: mkn:MKAN_04160

19. ITP:D-Tagatose 6-phosphate 1-phosphotransferase (rxn32571_c), EC 2.7.1.11
   ITP + D-Tagatose 6-phosphate <=> IDP + H+ + D-Tagatose 1,6-biphosphate  (cytosol)
   Genes: mkn:MKAN_04160

20. UTP:D-Tagatose 6-phosphate 1-phosphotransferase (rxn32492_c), EC 2.7.1.11
   UTP + D-Tagatose 6-phosphate <=> UDP + H+ + D-Tagatose 1,6-biphosphate  (cytosol)
   Genes: mkn:MKAN_04160

Genes: mkn:MKAN_14215, mkn:MKAN_18975, mkn:MKAN_27430, mkn:MKAN_18430, mkn:MKAN_15655, mes:Meso_0785, hah:Halar_1616, mcz:BN45_70126, mkn:MKAN_24285, mick:B1A86_00008310, mtu:Rv0806c, mkn:MKAN_12610, hhsr:HSR6_0652, mli:MULP_03302, erf:FIU90_05980, ank:AnaeK_1551, metl:U737_04485, syb:TZ53_13920, samy:DB32_008859, dco:SAMEA4475696_1400, mkn:MKAN_05510, kit:CFP65_0498, mkn:MKAN_03635, mkn:MKAN_04160, mkn:MKAN_23490, alus:STSP2_02529, ccai:NAS2_0753, mkn:MKAN_18970